One subsystem of iNRG857_1313 (pascalaldo/bigg_models_data), a genome-scale metabolic model of an organism or community that the file does not name: 289 reactions and 7 genes (part 2 of 2).
The model file names no subsystems; reactions are grouped by the subsystem or pathway that their identifiers have in BiGG, VMH, KEGG or MetaCyc, so a group may be only a fragment of its pathway.

143. hydrogen peroxide transport via diffusion (external)
   Hydrogen peroxide [extracellular space] <=> Hydrogen peroxide [periplasm]
   Genes: NRG857_01310 or NRG857_04245 or NRG857_06915 or NRG857_11240

144. H2O transport via diffusion (extracellular to periplasm)
   H2O [extracellular space] <=> H2O [periplasm]
   Genes: NRG857_04350 or NRG857_11240 or NRG857_01310 or NRG857_06770 or NRG857_06915 or NRG857_04245 (can also be spontaneous)

145. h2s transport via diffusion (extracellular to periplasm)
   Hydrogen sulfide [extracellular space] <=> Hydrogen sulfide [periplasm]
   Genes: NRG857_01310 or NRG857_04245 or NRG857_06915 or NRG857_11240

146. hydrogen transport via diffusion (extracellular to periplasm)
   H2 [extracellular space] <=> H2 [periplasm]
   Genes: NRG857_01310 or NRG857_04245 or NRG857_06915 or NRG857_11240

147. 3-hydroxycinnamic acid transport via diffusion (extracellular to periplasm)
   3-hydroxycinnamic acid [extracellular space] <=> 3-hydroxycinnamic acid [periplasm]
   Genes: NRG857_01310 or NRG857_04245 or NRG857_06915 or NRG857_11240

148. mercury (Hg+2) transport via diffusion (extracellular to periplasm)
   Hg2+ [extracellular space] <=> Hg2+ [periplasm]
   Genes: NRG857_01310 or NRG857_04245 or NRG857_06915 or NRG857_11240

149. L-histidine transport via diffusion (extracellular to periplasm)
   L-Histidine [extracellular space] <=> L-Histidine [periplasm]
   Genes: NRG857_01310 or NRG857_04245 or NRG857_06915 or NRG857_11240

150. L-homoserine transport via diffusion (extracellular to periplasm)
   L-Homoserine [extracellular space] <=> L-Homoserine [periplasm]
   Genes: NRG857_01310 or NRG857_04245 or NRG857_06915 or NRG857_11240

151. 3-(3-hydroxyphenyl)propionate transport via diffusion (extracellular to periplasm)
   3-(3-hydroxy-phenyl)propionate [extracellular space] <=> 3-(3-hydroxy-phenyl)propionate [periplasm]
   Genes: NRG857_04245 or NRG857_06915 or NRG857_11240 or NRG857_01310

152. Hexanoate transport via diffusion (extracellular to periplasm)
   Hexanoate (n-C6:0) [extracellular space] <=> Hexanoate (n-C6:0) [periplasm]
   Genes: NRG857_11240 or NRG857_01310 or NRG857_04245 or NRG857_06915

153. Hypoxanthine transport via diffusion (extracellular to periplasm)
   Hypoxanthine [extracellular space] <=> Hypoxanthine [periplasm]
   Genes: NRG857_01310 or NRG857_04245 or NRG857_06915 or NRG857_11240

154. proton transport via diffusion (extracellular to periplasm)
   H+ [extracellular space] <=> H+ [periplasm]
   Genes: NRG857_04245 or NRG857_06915 or NRG857_11240 or NRG857_01310

155. L-idonate transport via diffusion (extracellular to periplasm)
   L-Idonate [extracellular space] <=> L-Idonate [periplasm]
   Genes: NRG857_01310 or NRG857_04245 or NRG857_06915 or NRG857_11240

156. L-isoleucine transport via diffusion (extracellular to periplasm)
   L-Isoleucine [extracellular space] <=> L-Isoleucine [periplasm]
   Genes: NRG857_01310 or NRG857_04245 or NRG857_06915 or NRG857_11240

157. IMP transport via diffusion (extracellular to periplasm)
   IMP [extracellular space] <=> IMP [periplasm]
   Genes: NRG857_01310 or NRG857_04245 or NRG857_06915 or NRG857_11240

158. Indole transport via diffusion (extracellular to periplasm)
   Indole [extracellular space] <=> Indole [periplasm]
   Genes: NRG857_01310 or NRG857_04245 or NRG857_06915 or NRG857_11240

159. inositol transport via diffusion (extracellular to periplasm)
   myo-Inositol [extracellular space] <=> myo-Inositol [periplasm]
   Genes: NRG857_01310 or NRG857_04245 or NRG857_06915 or NRG857_11240

160. isethionate transport via diffusion (extracellular to periplasm)
   Isethionic acid [extracellular space] <=> Isethionic acid [periplasm]
   Genes: NRG857_01310 or NRG857_04245 or NRG857_06915 or NRG857_11240

161. potassium transport via diffusion (extracellular to periplasm)
   potassium [extracellular space] <=> potassium [periplasm]
   Genes: NRG857_01310 or NRG857_04245 or NRG857_06915 or NRG857_11240

162. L-alanyl-D-glutamate transport via diffusion (extracellular to periplasm)
   L-alanine-D-glutamate [extracellular space] <=> L-alanine-D-glutamate [periplasm]
   Genes: NRG857_11240 or NRG857_06915 or NRG857_01310 or NRG857_04245

163. L-alanyl-L-glutamate transport via diffusion (extracellular to periplasm)
   L-alanine-L-glutamate [extracellular space] <=> L-alanine-L-glutamate [periplasm]
   Genes: NRG857_11240 or NRG857_06915 or NRG857_01310 or NRG857_04245

164. Lactose transport via diffusion (extracellular to periplasm)
   Lactose [extracellular space] <=> Lactose [periplasm]
   Genes: NRG857_01310 or NRG857_04245 or NRG857_06915 or NRG857_11240

165. L-leucine transport via diffusion (extracellular to periplasm)
   L-Leucine [extracellular space] <=> L-Leucine [periplasm]
   Genes: NRG857_01310 or NRG857_04245 or NRG857_06915 or NRG857_11240

166. lipoate transport via diffusion (extracellular to periplasm)
   Lipoate [extracellular space] <=> Lipoate [periplasm]
   Genes: NRG857_06915 or NRG857_11240 or NRG857_04245 or NRG857_01310

167. L-lysine transport via diffusion (extracellular to periplasm)
   L-Lysine [extracellular space] <=> L-Lysine [periplasm]
   Genes: NRG857_01310 or NRG857_04245 or NRG857_06915 or NRG857_11240

168. L-Lyxose transport via diffusion (extracellular to periplasm)
   L-Lyxose [extracellular space] <=> L-Lyxose [periplasm]
   Genes: NRG857_01310 or NRG857_04245 or NRG857_06915 or NRG857_11240

169. D-Malate transport via diffusion (extracellular to periplasm)
   D-Malate [extracellular space] <=> D-Malate [periplasm]
   Genes: NRG857_11240 or NRG857_06915 or NRG857_01310 or NRG857_04245

170. Malate transport via diffusion (extracellular to periplasm)
   L-Malate [extracellular space] <=> L-Malate [periplasm]
   Genes: NRG857_01310 or NRG857_04245 or NRG857_06915 or NRG857_11240

171. Mannose 6-phosphate transport via diffusion (extracellular to periplasm)
   D-Mannose 6-phosphate [extracellular space] <=> D-Mannose 6-phosphate [periplasm]
   Genes: NRG857_01310 or NRG857_04245 or NRG857_06915 or NRG857_11240

172. 2-O-alpha-mannosyl-D-glycerate transport via diffusion (extracellular to periplasm)
   2(alpha-D-Mannosyl)-D-glycerate [extracellular space] <=> 2(alpha-D-Mannosyl)-D-glycerate [periplasm]
   Genes: NRG857_01310 or NRG857_04245 or NRG857_06915 or NRG857_11240

173. D-mannose transport via diffusion (extracellular to periplasm)
   D-Mannose [extracellular space] <=> D-Mannose [periplasm]
   Genes: NRG857_01310 or NRG857_04245 or NRG857_06915 or NRG857_11240

174. melibiose transport via diffusion (extracellular to periplasm)
   Melibiose [extracellular space] <=> Melibiose [periplasm]
   Genes: NRG857_01310 or NRG857_04245 or NRG857_06915 or NRG857_11240

175. Methanol transport via diffusion (extracellular to periplasm)
   Methanol [extracellular space] <=> Methanol [periplasm]
   Genes: NRG857_06915 or NRG857_04245 or NRG857_11240 or NRG857_01310

176. D-methionine transport via diffusion (extracellular to periplasm)
   D-Methionine [extracellular space] <=> D-Methionine [periplasm]
   Genes: NRG857_01310 or NRG857_04245 or NRG857_06915 or NRG857_11240

177. L-methionine S-oxide diffusion (extracellular)
   L-Methionine Sulfoxide [extracellular space] <=> L-Methionine Sulfoxide [periplasm]
   Genes: NRG857_01310 or NRG857_04245 or NRG857_06915 or NRG857_11240

178. L-methionine R-oxide diffusion (extracellular)
   L-methionine-R-sulfoxide [extracellular space] <=> L-methionine-R-sulfoxide [periplasm]
   Genes: NRG857_01310 or NRG857_04245 or NRG857_06915 or NRG857_11240

179. L-methionine transport via diffusion (extracellular to periplasm)
   L-Methionine [extracellular space] <=> L-Methionine [periplasm]
   Genes: NRG857_01310 or NRG857_04245 or NRG857_06915 or NRG857_11240

180. magnesium (Mg+2) transport via diffusion (extracellular to periplasm)
   magnesium [extracellular space] <=> magnesium [periplasm]
   Genes: NRG857_01310 or NRG857_04245 or NRG857_06915 or NRG857_11240

181. Minocycline transport via diffusion (extracellular to periplasm)
   minocycline [extracellular space] <=> minocycline [periplasm]
   Genes: NRG857_06915 or NRG857_11240 or NRG857_04245 or NRG857_01310

182. S-methyl-L-methionine transport via diffusion (extracellular to periplasm)
   S-Methyl-L-methionine [extracellular space] <=> S-Methyl-L-methionine [periplasm]
   Genes: NRG857_01310 or NRG857_04245 or NRG857_06915 or NRG857_11240

183. mannitol transport via diffusion (extracellular to periplasm)
   D-Mannitol [extracellular space] <=> D-Mannitol [periplasm]
   Genes: NRG857_01310 or NRG857_04245 or NRG857_06915 or NRG857_11240

184. Manganese (Mn+2) transport via diffusion (extracellular to periplasm)
   Mn2+ [extracellular space] <=> Mn2+ [periplasm]
   Genes: NRG857_01310 or NRG857_04245 or NRG857_06915 or NRG857_11240

185. molybdate transport via diffusion (extracellular to periplasm)
   Molybdate [extracellular space] <=> Molybdate [periplasm]
   Genes: NRG857_01310 or NRG857_04245 or NRG857_06915 or NRG857_11240

186. methanesulfonate transport via diffusion (extracellular to periplasm)
   methanesulfonate [extracellular space] <=> methanesulfonate [periplasm]
   Genes: NRG857_01310 or NRG857_04245 or NRG857_06915 or NRG857_11240

187. nitrious oxide transport via diffusion (extracellular to periplasm)
   Nitrous oxide [extracellular space] <=> Nitrous oxide [periplasm]
   Genes: NRG857_01310 or NRG857_04245 or NRG857_06915 or NRG857_11240

188. Nicotinic acid transport via diffusion (extracellular to periplasm)
   Nicotinate [extracellular space] <=> Nicotinate [periplasm]
   Genes: NRG857_01310 or NRG857_04245 or NRG857_06915 or NRG857_11240

189. sodium transport via diffusion (extracellular to periplasm)
   Sodium [extracellular space] <=> Sodium [periplasm]
   Genes: NRG857_01310 or NRG857_04245 or NRG857_06915 or NRG857_11240

190. ammonia transport via diffusion (extracellular to periplasm)
   Ammonium [extracellular space] <=> Ammonium [periplasm]
   Genes: NRG857_01310 or NRG857_04245 or NRG857_06915 or NRG857_11240

191. nickel transport via diffusion (extracellular to periplasm)
   nickel [extracellular space] <=> nickel [periplasm]
   Genes: NRG857_01310 or NRG857_04245 or NRG857_06915 or NRG857_11240

192. NMN transport via diffusion (extracellular to periplasm)
   NMN [extracellular space] <=> NMN [periplasm]
   Genes: NRG857_01310 or NRG857_04245 or NRG857_06915 or NRG857_11240

193. nitrite transport via diffusion (extracellular to periplasm)
   Nitrite [extracellular space] <=> Nitrite [periplasm]
   Genes: NRG857_01310 or NRG857_04245 or NRG857_06915 or NRG857_11240

194. nitrate transport via diffusion (extracellular to periplasm)
   Nitrate [extracellular space] <=> Nitrate [periplasm]
   Genes: NRG857_06915 or NRG857_01310 or NRG857_04245 or NRG857_11240

195. nitric oxide transport via diffusion (extracellular to periplasm)
   Nitric oxide [extracellular space] <=> Nitric oxide [periplasm]
   Genes: NRG857_01310 or NRG857_04245 or NRG857_06915 or NRG857_11240

196. superoxide anion transport via diffusion (extracellular to periplasm)
   Superoxide anion [extracellular space] <=> Superoxide anion [periplasm]
   Genes: NRG857_06915 or NRG857_11240 or NRG857_01310 or NRG857_04245

197. oxygen transport via diffusion (extracellular to periplasm)
   O2 [extracellular space] <=> O2 [periplasm]
   Genes: NRG857_01310 or NRG857_04245 or NRG857_06915 or NRG857_11240

198. Octanoate transport via diffusion (extracellular to periplasm)
   octanoate (n-C8:0) [extracellular space] <=> octanoate (n-C8:0) [periplasm]
   Genes: NRG857_01310 or NRG857_04245 or NRG857_06915 or NRG857_11240

199. ornithine transport via diffusion (extracellular to periplasm)
   Ornithine [extracellular space] <=> Ornithine [periplasm]
   Genes: NRG857_01310 or NRG857_04245 or NRG857_06915 or NRG857_11240

200. Orotate transport via diffusion (extracellular to periplasm)
   Orotate [extracellular space] <=> Orotate [periplasm]
   Genes: NRG857_11240 or NRG857_06915 or NRG857_04245 or NRG857_01310

201. phenethylacetaldehyde transport via diffusion (extracellular to periplasm)
   Phenylacetaldehyde [extracellular space] <=> Phenylacetaldehyde [periplasm]
   Genes: NRG857_01310 or NRG857_04245 or NRG857_06915 or NRG857_11240

202. phenethylamine transport via diffusion (extracellular to periplasm)
   Phenethylamine [extracellular space] <=> Phenethylamine [periplasm]
   Genes: NRG857_01310 or NRG857_04245 or NRG857_06915 or NRG857_11240

203. L-phenylalanine transport via diffusion (extracellular to periplasm)
   L-Phenylalanine [extracellular space] <=> L-Phenylalanine [periplasm]
   Genes: NRG857_01310 or NRG857_04245 or NRG857_06915 or NRG857_11240

204. phosphate transport via diffusion (extracellular to periplasm)
   Phosphate [extracellular space] <=> Phosphate [periplasm]
   Genes: NRG857_01310 or NRG857_04245 or NRG857_06915 or NRG857_11240

205. Pantothenate transport via diffusion (extracellular to periplasm)
   (R)-Pantothenate [extracellular space] <=> (R)-Pantothenate [periplasm]
   Genes: NRG857_01310 or NRG857_04245 or NRG857_06915 or NRG857_11240

206. propanal transport via diffusion (extracellular to periplasm)
   Propanal [extracellular space] <=> Propanal [periplasm]
   Genes: NRG857_01310 or NRG857_04245 or NRG857_06915 or NRG857_11240

207. propionate transport via diffusion
   Propionate (n-C3:0) [extracellular space] <=> Propionate (n-C3:0) [periplasm]
   Genes: NRG857_06915 or NRG857_04245 or NRG857_11240 or NRG857_01310

208. 3-phenylpropionate transport via diffusion (extracellular to periplasm)
   Phenylpropanoate [extracellular space] <=> Phenylpropanoate [periplasm]
   Genes: NRG857_01310 or NRG857_04245 or NRG857_06915 or NRG857_11240

209. Phosphonate transport via diffusion (extracellular to periplasm)
   Phosphonate [extracellular space] <=> Phosphonate [periplasm]
   Genes: NRG857_01310 or NRG857_04245 or NRG857_06915 or NRG857_11240

210. L-Prolinylglycine transport via diffusion (extracellular to periplasm)
   L-Prolinylglycine [extracellular space] <=> L-Prolinylglycine [periplasm]
   Genes: NRG857_01310 or NRG857_04245 or NRG857_06915 or NRG857_11240

211. L-proline transport via diffusion (extracellular to periplasm)
   L-Proline [extracellular space] <=> L-Proline [periplasm]
   Genes: NRG857_06915 or NRG857_11240 or NRG857_01310 or NRG857_04245

212. psicoselysine transporter via diffusion (extracellular)
   psicoselysine [extracellular space] <=> psicoselysine [periplasm]
   Genes: NRG857_11240 or NRG857_06915 or NRG857_01310 or NRG857_04245

213. phospho-L-serine transport via diffusion (extracellular to periplasm)
   O-Phospho-L-serine [extracellular space] <=> O-Phospho-L-serine [periplasm]
   Genes: NRG857_01310 or NRG857_04245 or NRG857_06915 or NRG857_11240

214. putrescine transport via diffusion (extracellular to periplasm)
   Putrescine [extracellular space] <=> Putrescine [periplasm]
   Genes: NRG857_01310 or NRG857_04245 or NRG857_06915 or NRG857_11240

215. pyridoxamine transport via diffusion (extracellular)
   Pyridoxamine [extracellular space] <=> Pyridoxamine [periplasm]
   Genes: NRG857_11240 or NRG857_04245 or NRG857_06915 or NRG857_01310

216. pyridoxine transport via diffusion (extracellular)
   Pyridoxine [extracellular space] <=> Pyridoxine [periplasm]
   Genes: NRG857_11240 or NRG857_04245 or NRG857_06915 or NRG857_01310

217. pyridoxal transport via diffusion (extracellular)
   Pyridoxal [extracellular space] <=> Pyridoxal [periplasm]
   Genes: NRG857_11240 or NRG857_04245 or NRG857_06915 or NRG857_01310

218. pyruvate transport via diffusion (extracellular to periplasm)
   Pyruvate [extracellular space] <=> Pyruvate [periplasm]
   Genes: NRG857_01310 or NRG857_04245 or NRG857_06915 or NRG857_11240

219. Quinate transport via diffusion (extracellular to periplasm)
   Quinate [extracellular space] <=> Quinate [periplasm]
   Genes: NRG857_11240 or NRG857_06915 or NRG857_01310 or NRG857_04245

220. Ribose 5-phosphate transport via diffusion (extracellular to periplasm)
   alpha-D-Ribose 5-phosphate [extracellular space] <=> alpha-D-Ribose 5-phosphate [periplasm]
   Genes: NRG857_01310 or NRG857_04245 or NRG857_06915 or NRG857_11240

221. ribose transport via diffusion (extracellular to periplasm)
   D-Ribose [extracellular space] <=> D-Ribose [periplasm]
   Genes: NRG857_01310 or NRG857_04245 or NRG857_06915 or NRG857_11240

222. L-rhamnose transport via diffusion (extracellular to periplasm)
   L-Rhamnose [extracellular space] <=> L-Rhamnose [periplasm]
   Genes: NRG857_11240 or NRG857_01310 or NRG857_04245 or NRG857_06915

223. D-sorbitol transport via diffusion (extracellular to periplasm)
   D-Sorbitol [extracellular space] <=> D-Sorbitol [periplasm]
   Genes: NRG857_01310 or NRG857_04245 or NRG857_06915 or NRG857_11240

224. selenate transport via diffusion (extracellular to periplasm)
   Selenate [extracellular space] <=> Selenate [periplasm]
   Genes: NRG857_06915 or NRG857_04245 or NRG857_11240 or NRG857_01310

225. L-serine transport via diffusion (extracellular to periplasm)
   L-Serine [extracellular space] <=> L-Serine [periplasm]
   Genes: NRG857_01310 or NRG857_04245 or NRG857_06915 or NRG857_11240

226. shikimate transport via diffusion (extracellular to periplasm)
   Shikimate [extracellular space] <=> Shikimate [periplasm]
   Genes: NRG857_01310 or NRG857_04245 or NRG857_06915 or NRG857_11240

227. selenite transport via diffusion (extracellular to periplasm)
   selenite [extracellular space] <=> selenite [periplasm]
   Genes: NRG857_06915 or NRG857_04245 or NRG857_11240 or NRG857_01310

228. SO2 transport via diffusion (extracellular to periplasm)
   sulfur dioxide [extracellular space] <=> sulfur dioxide [periplasm]
   Genes: NRG857_01310 or NRG857_04245 or NRG857_06915 or NRG857_11240

229. sulfite transport via diffusion (extracellular to periplasm)
   Sulfite [extracellular space] <=> Sulfite [periplasm]
   Genes: NRG857_01310 or NRG857_04245 or NRG857_06915 or NRG857_11240

230. sulfate transport via diffusion (extracellular to periplasm)
   Sulfate [extracellular space] <=> Sulfate [periplasm]
   Genes: NRG857_01310 or NRG857_04245 or NRG857_06915 or NRG857_11240

231. spermidine transport via diffusion (extracellular to periplasm)
   Spermidine [extracellular space] <=> Spermidine [periplasm]
   Genes: NRG857_01310 or NRG857_04245 or NRG857_06915 or NRG857_11240

232. succinate transport via diffusion (extracellular to periplasm)
   Succinate [extracellular space] <=> Succinate [periplasm]
   Genes: NRG857_01310 or NRG857_04245 or NRG857_06915 or NRG857_11240

233. sucrose transport transport via diffusion (extracellular to periplasm)
   Sucrose [extracellular space] <=> Sucrose [periplasm]
   Genes: NRG857_01310 or NRG857_04245 or NRG857_06915 or NRG857_11240

234. sulfoaceate transport via diffusion (extracellular to periplasm)
   sulfoacetate [extracellular space] <=> sulfoacetate [periplasm]
   Genes: NRG857_06915 or NRG857_11240 or NRG857_01310 or NRG857_04245

235. D-tartrate transport via diffusion (extracellular to periplasm)
   D-tartrate [extracellular space] <=> D-tartrate [periplasm]
   Genes: NRG857_06915 or NRG857_11240 or NRG857_01310 or NRG857_04245

236. Tartrate transport via diffusion (extracellular to periplasm)
   L-tartrate [extracellular space] <=> L-tartrate [periplasm]
   Genes: NRG857_01310 or NRG857_04245 or NRG857_06915 or NRG857_11240

237. taurine transport via diffusion (extracellular to periplasm)
   Taurine [extracellular space] <=> Taurine [periplasm]
   Genes: NRG857_01310 or NRG857_04245 or NRG857_06915 or NRG857_11240

238. Thiocyanate transport via diffusion (extracellular to periplasm)
   Thiocyanate [extracellular space] <=> Thiocyanate [periplasm]
   Genes: NRG857_01310 or NRG857_04245 or NRG857_06915 or NRG857_11240

239. thymidine transport via diffusion (extracellular to periplasm)
   Thymidine [extracellular space] <=> Thymidine [periplasm]
   Genes: NRG857_01310 or NRG857_04245 or NRG857_06915 or NRG857_11240

240. Thiamine transport via diffusion (extracellular to periplasm)
   Thiamin [extracellular space] <=> Thiamin [periplasm]
   Genes: NRG857_01310 or NRG857_04245 or NRG857_06915 or NRG857_11240

241. phospho-L-threonine transport via diffusion (extracellular to periplasm)
   L-Threonine O-3-phosphate [extracellular space] <=> L-Threonine O-3-phosphate [periplasm]
   Genes: NRG857_01310 or NRG857_04245 or NRG857_06915 or NRG857_11240

242. L-threonine transport via diffusion (extracellular to periplasm)
   L-Threonine [extracellular space] <=> L-Threonine [periplasm]
   Genes: NRG857_01310 or NRG857_04245 or NRG857_06915 or NRG857_11240

243. thymine transport via diffusion (extracellular to periplasm)
   Thymine [extracellular space] <=> Thymine [periplasm]
   Genes: NRG857_04245 or NRG857_06915 or NRG857_11240 or NRG857_01310

244. Trimethylamine N-oxide transport via diffusion (extracellular to periplasm)
   Trimethylamine N-oxide [extracellular space] <=> Trimethylamine N-oxide [periplasm]
   Genes: NRG857_01310 or NRG857_04245 or NRG857_06915 or NRG857_11240

245. Trimethylamine transport via diffusion (extracellular to periplasm)
   trimethylamine [extracellular space] <=> trimethylamine [periplasm]
   Genes: NRG857_01310 or NRG857_04245 or NRG857_06915 or NRG857_11240

246. trehalose transport via diffusion (extracellular to periplasm)
   Trehalose [extracellular space] <=> Trehalose [periplasm]
   Genes: NRG857_01310 or NRG857_04245 or NRG857_06915 or NRG857_11240

247. L-tryptophan transport via diffusion (extracellular to periplasm)
   L-Tryptophan [extracellular space] <=> L-Tryptophan [periplasm]
   Genes: NRG857_01310 or NRG857_04245 or NRG857_06915 or NRG857_11240

248. thiosulfate transport via diffusion (extracellular to periplasm)
   Thiosulfate [extracellular space] <=> Thiosulfate [periplasm]
   Genes: NRG857_01310 or NRG857_04245 or NRG857_06915 or NRG857_11240

249. Tetracycline transport via diffusion (extracellular to periplasm)
   tetracycline [extracellular space] <=> tetracycline [periplasm]
   Genes: NRG857_06915 or NRG857_11240 or NRG857_04245 or NRG857_01310

250. tungstate transport via diffusion (extracellular to periplasm)
   tungstate [extracellular space] <=> tungstate [periplasm]
   Genes: NRG857_11240 or NRG857_06915 or NRG857_01310 or NRG857_04245

251. tyramine transport via diffusion (extracellular to periplasm)
   Tyramine [extracellular space] <=> Tyramine [periplasm]
   Genes: NRG857_01310 or NRG857_04245 or NRG857_06915 or NRG857_11240

252. phopho-L-tyrosine transport via diffusion (extracellular to periplasm)
   Phosphotyrosine [extracellular space] <=> Phosphotyrosine [periplasm]
   Genes: NRG857_11240 or NRG857_01310 or NRG857_04245 or NRG857_06915

253. L-tyrosine transport via diffusion (extracellular to periplasm)
   L-Tyrosine [extracellular space] <=> L-Tyrosine [periplasm]
   Genes: NRG857_01310 or NRG857_04245 or NRG857_06915 or NRG857_11240

254. UDP-N-acetyl-D-glucosamine transport via diffusion (extracellular to periplasm)
   UDP-N-acetyl-D-glucosamine [extracellular space] <=> UDP-N-acetyl-D-glucosamine [periplasm]
   Genes: NRG857_01310 or NRG857_04245 or NRG857_06915 or NRG857_11240

255. UDP-N-acetyl-D-galactosamine transport via diffusion (extracellular to periplasm)
   UDP-N-acetyl-D-galactosamine [extracellular space] <=> UDP-N-acetyl-D-galactosamine [periplasm]
   Genes: NRG857_01310 or NRG857_04245 or NRG857_06915 or NRG857_11240

256. UDPgalactose transport via diffusion (extracellular to periplasm)
   UDPgalactose [extracellular space] <=> UDPgalactose [periplasm]
   Genes: NRG857_01310 or NRG857_04245 or NRG857_06915 or NRG857_11240

257. UDP-D-glucuronate transport via diffusion (extracellular to periplasm)
   UDP-D-glucuronate [extracellular space] <=> UDP-D-glucuronate [periplasm]
   Genes: NRG857_01310 or NRG857_04245 or NRG857_06915 or NRG857_11240

258. UDPglucose transport via diffusion (extracellular to periplasm)
   UDPglucose [extracellular space] <=> UDPglucose [periplasm]
   Genes: NRG857_01310 or NRG857_04245 or NRG857_06915 or NRG857_11240

259. UMP transport via diffusion (extracellular to periplasm)
   UMP [extracellular space] <=> UMP [periplasm]
   Genes: NRG857_04245 or NRG857_06915 or NRG857_11240 or NRG857_01310

260. uracil transport via diffusion (extracellular to periplasm)
   Uracil [extracellular space] <=> Uracil [periplasm]
   Genes: NRG857_01310 or NRG857_04245 or NRG857_06915 or NRG857_11240

261. Urea transport via diffusion (extracellular to periplasm)
   Urea [extracellular space] <=> Urea [periplasm]
   Genes: NRG857_01310 or NRG857_04245 or NRG857_06915 or NRG857_11240

262. L-valine transport via diffusion (extracellular to periplasm)
   L-Valine [extracellular space] <=> L-Valine [periplasm]
   Genes: NRG857_01310 or NRG857_04245 or NRG857_06915 or NRG857_11240

263. xanthine transport via diffusion (extracellular to periplasm)
   Xanthine [extracellular space] <=> Xanthine [periplasm]
   Genes: NRG857_01310 or NRG857_04245 or NRG857_06915 or NRG857_11240

264. XMP transport via diffusion (extracellular to periplasm)
   Xanthosine 5'-phosphate [extracellular space] <=> Xanthosine 5'-phosphate [periplasm]
   Genes: NRG857_01310 or NRG857_04245 or NRG857_06915 or NRG857_11240

265. xanthosine transport via diffusion (extracellular to periplasm)
   Xanthosine [extracellular space] <=> Xanthosine [periplasm]
   Genes: NRG857_01310 or NRG857_04245 or NRG857_06915 or NRG857_11240

266. L-xylulose transport via diffusion (extracellular to periplasm)
   L-Xylulose [extracellular space] <=> L-Xylulose [periplasm]
   Genes: NRG857_01310 or NRG857_04245 or NRG857_06915 or NRG857_11240

267. D-xylose transport via diffusion (extracellular to periplasm)
   D-Xylose [extracellular space] <=> D-Xylose [periplasm]
   Genes: NRG857_01310 or NRG857_04245 or NRG857_06915 or NRG857_11240

268. zinc (Zn+2) transport via diffusion (extracellular to periplasm)
   Zinc [extracellular space] <=> Zinc [periplasm]
   Genes: NRG857_01310 or NRG857_04245 or NRG857_06915 or NRG857_11240

269. deoxyribose transport via diffusion extracellular to periplasm
   2-Deoxy-D-ribose [extracellular space] <=> 2-Deoxy-D-ribose [periplasm]
   Genes: NRG857_01310 or NRG857_06915 or NRG857_11240

270. 3 Phospho D glycerate transport via diffusion extracellular to periplasm
   3-Phospho-D-glycerate [extracellular space] <=> 3-Phospho-D-glycerate [periplasm]
   Genes: NRG857_01310 or NRG857_06915 or NRG857_11240

271. Salmochelin SX via diffusion extracellular to periplasm
   Salmochelin-SX [extracellular space] <=> Salmochelin-SX [periplasm]
   Genes: NRG857_01310 or NRG857_06915 or NRG857_11240

272. citrate transport via diffusion extracellular to periplasm
   Isocitrate [extracellular space] <=> Isocitrate [periplasm]
   Genes: NRG857_01310 or NRG857_06915 or NRG857_11240

273. L cystine transport via diffusion extracellular to periplasm
   L-Cystine [extracellular space] <=> L-Cystine [periplasm]
   Genes: NRG857_01310 or NRG857_06915 or NRG857_11240

274. Oxaloacetate transport via diffusion extracellular to periplasm, EC 5.3.2.2
   Oxaloacetate [extracellular space] <=> Oxaloacetate [periplasm]
   Genes: NRG857_06915 or NRG857_01310 or NRG857_11240

275. Tetrathionate transport via diffusion extracellular to periplasm
   Tetrathionate [extracellular space] <=> Tetrathionate [periplasm]
   Genes: NRG857_01310 or NRG857_06915 or NRG857_11240

276. D Tagatose transport via diffusion extracellular to periplasm
   D-Tagatose [extracellular space] <=> D-Tagatose [periplasm]
   Genes: NRG857_01310 or NRG857_06915 or NRG857_11240

277. cisaconitat transport via diffusion extracellular to periplasm
   cis-Aconitate [extracellular space] <=> cis-Aconitate [periplasm]
   Genes: NRG857_01310 or NRG857_06915 or NRG857_11240

278. Aminoimidazole riboside transport via diffusion extracellular to periplasm
   Aminoimidazole-riboside [extracellular space] <=> Aminoimidazole-riboside [periplasm]
   Genes: NRG857_01310 or NRG857_06915 or NRG857_11240

279. AEP transport via diffusion extracellular to periplasm
   2-Aminoethylphosphonate [extracellular space] <=> 2-Aminoethylphosphonate [periplasm]
   Genes: NRG857_01310 or NRG857_06915 or NRG857_11240

280. D Glycerate 2 phosphate transport via diffusion extracellular to periplasm
   D-Glycerate-2-phosphate [extracellular space] <=> D-Glycerate-2-phosphate [periplasm]
   Genes: NRG857_01310 or NRG857_06915 or NRG857_11240

281. Formamide transport via diffusion extracellular to periplasm
   Formamide [extracellular space] <=> Formamide [periplasm]
   Genes: NRG857_01310 or NRG857_06915 or NRG857_11240

282. cellobiose transport transport via diffusion extracellular to periplasm
   cellobiose [extracellular space] <=> Cellobiose [periplasm]
   Genes: NRG857_01310 or NRG857_04245 or NRG857_06915 or NRG857_11240

283. cellobiose transport via permease
   Cellobiose [periplasm] => Cellobiose [cytosol]
   Genes: NRG857_07570

284. 3 hydroxyphenylacetic acid transport via diffusion extracellular to periplasm
   3 Hydroxyphenylacetic acid [extracellular space] <=> 3 Hydroxyphenylacetic acid [periplasm]
   Genes: NRG857_01310 or NRG857_04245 or NRG857_06915 or NRG857_11240

285. D Galactosamine transport transport via diffusion extracellular to periplasm
   D Galactosamine [extracellular space] <=> D Galactosamine [periplasm]
   Genes: NRG857_01310 or NRG857_04245 or NRG857_06915 or NRG857_11240

286. Salicin transport transport via diffusion extracellular to periplasm
   Salicin [extracellular space] <=> Salicin [periplasm]
   Genes: NRG857_01310 or NRG857_04245 or NRG857_06915 or NRG857_11240

287. Salicin transport via permease
   Salicin [periplasm] => Salicin [cytosol]
   Genes: NRG857_07570

288. raffinose transport transport via diffusion extracellular to periplasm
   Raffinose [extracellular space] <=> Raffinose [periplasm]
   Genes: NRG857_01310 or NRG857_04245 or NRG857_06915 or NRG857_11240

289. D-arabinose transport via diffusion (extracellular to periplasm)
   D-Arabinose [extracellular space] <=> D-Arabinose [periplasm]
   Genes: NRG857_01310 or NRG857_04245 or NRG857_06915 or NRG857_11240

Subsystem: Transport, Outer Membrane Porin